AGORA 1.03 Staphylococcus lugdunensis HKU09-01: Nitrogen metabolism
Organism: Staphylococcus lugdunensis HKU09-01
5 reactions and 6 genes.

1. nitric oxide dioxygenase, EC 1.14.12.17
   NADH + 2 Nitric oxide + 2 O2 -> H+ + NAD+ + 2 Nitrate  (cytosol)
   Genes: g.3016.peg.252

2. Nitrate reductase (Ubiquinol-8)
   2 H+ [cytosol] + Nitrate [cytosol] + Ubiquinol-8 [cytosol] -> H2O [cytosol] + 2 H+ [extracellular space] + Nitrite [cytosol] + Ubiquinone-8 [cytosol]
   Genes: 698737.3.peg.589 and 698737.3.peg.590 and 698737.3.peg.591 and 698737.3.peg.592

3. Nitrate reductase (Menaquinol-8)
   2 H+ [cytosol] + Menaquinol 8 [cytosol] + Nitrate [cytosol] -> H2O [cytosol] + 2 H+ [extracellular space] + Menaquinone 8 [cytosol] + Nitrite [cytosol]
   Genes: 698737.3.peg.589 and 698737.3.peg.590 and 698737.3.peg.591 and 698737.3.peg.592

4. nitrate reductase NADPH
   H+ + NADPH + Nitrate -> H2O + NADP+ + Nitrite  (cytosol)
   Genes: g.3016.peg.526

5. nitric oxide dioxygenase, EC 1.14.12.17
   NADPH + 2 Nitric oxide + 2 O2 -> H+ + NADP+ + 2 Nitrate  (cytosol)
   Genes: g.3016.peg.252

Genes: 698737.3.peg.589, 698737.3.peg.590, 698737.3.peg.591, 698737.3.peg.592, g.3016.peg.252, g.3016.peg.526